Biotin metabolism in Sphingomonas wittichii (strain RW1 / DSM 6014 / JCM 10273)
Subsystem of Path2Models BMID000000140550, a genome-scale metabolic model of Sphingomonas wittichii (strain RW1 / DSM 6014 / JCM 10273). It holds 17 reactions and 22 genes.
The model assigns no subsystems; reactions are grouped by the KEGG pathway of their KEGG reaction, so a group may be only a fragment of its pathway. Arrows are two-way because the pipeline did not curate directions.

1. Biotinyl-5'-AMP:apo-[carboxylase] ligase (AMP-forming) (MNXR48741_i), EC 6.3.4.10, 6.3.4.11, 6.3.4.15, 6.3.4.9
   H(+) + AMP + Holo-[carboxylase] ⇌ biotinyl-5'-AMP + Apo-[carboxylase]  (intracellular)
   Genes: Swit_2999
   KEGG R05145

2. biotin:CoA ligase (AMP-forming) (MNXR934_i), EC 6.2.1.11, 6.3.4.10, 6.3.4.11, 6.3.4.15, 6.3.4.9
   H(+) + ATP + biotin ⇌ diphosphate(3-) + biotinyl-5'-AMP  (intracellular)
   Genes: Swit_2999
   KEGG R01074

3. 6-Carboxyhyxanoate:CoA ligase (AMP-forming) (MNXR1141_i), EC 6.2.1.14
   diphosphate(3-) + AMP + pimeloyl-CoA(5-) ⇌ CoA + pimelate(2-) + ATP  (intracellular)
   Genes: MetaCyc_GHZK_1272_MONOMER
   KEGG R03209

4. 7,8-Diaminononanoate:carbon-dioxide cyclo-ligase (MNXR1455_i), EC 6.3.3.3
   3 H(+) + dethiobiotin(1-) + ADP + phosphate ⇌ 7,8-diaminononanoate cation + CO(2) + ATP  (intracellular)
   Genes: Swit_1255 or MetaCyc_GHZK_1273_MONOMER
   KEGG R03182

5. 6-Carboxyhexanoyl-CoA:L-alanine C-carboxyhexanoyltransferase (decarboxylating) (MNXR733_i), EC 2.3.1.47
   H(+) + L-alanine zwitterion + pimeloyl-CoA(5-) ⇌ 8-amino-7-oxononanoic acid zwitterion + CoA + CO(2)  (intracellular)
   Genes: Swit_1254 or MetaCyc_GHZK_1272_MONOMER
   KEGG R03210

6. S-Adenosyl-L-methionine:8-amino-7-oxononanoate aminotransferase (MNXR700_i), EC 2.6.1.62
   8-amino-7-oxononanoic acid zwitterion + S-adenosyl-L-methionine ⇌ 7,8-diaminononanoate cation + S-adenosyl-4-methylthio-2-oxobutanoate  (intracellular)
   Genes: Swit_1256 or MetaCyc_GHZK_1274_MONOMER
   KEGG R03231

7. RXN-11484.c (MNXR61376_i), EC 2.3.1.47
   8-amino-7-oxononanoic acid zwitterion + CO(2) + holo-[acyl-carrier protein] ⇌ Pimelyl-[acyl-carrier protein] + L-alanine zwitterion  (intracellular)
   Genes: Swit_1254
   KEGG R10124

8. glutaryl-[acp]-methyl-ester:malonyl-[acyl-carrier protein] C-acyltransferase (decarboxylating) (MNXR61371_i), EC 2.3.1.179, 2.3.1.41
   CO(2) + holo-[acyl-carrier protein] + 3-Ketopimeloyl-[acp] methyl ester ⇌ carboxyacetyl-[acyl-carrier protein] + Glutaryl-[acp] methyl ester  (intracellular)
   Genes: Swit_0089
   KEGG R10119

9. glutaryl-[acp]-methyl-ester:NADP+ oxidoreductase (MNXR61370_i), EC 1.3.1.10
   H(+) + NADPH + Enoylglutaryl-[acp] methyl ester ⇌ NADP(+) + Glutaryl-[acp] methyl ester  (intracellular)
   Genes: Swit_4769
   KEGG R10118

10. 3-hydroxyglutaryl-[acp]-methyl-ester:NADP+ oxidoreductase (MNXR61368_i), EC 1.1.1.100
   H(+) + NADPH + 3-Ketoglutaryl-[acp] methyl ester ⇌ NADP(+) + 3-Hydroxyglutaryl-[acp] methyl ester  (intracellular)
   Genes: Swit_0087 or Swit_0740 or Swit_1426 or Swit_1570 or Swit_1607 or Swit_1658 or Swit_1666 or Swit_1669 or Swit_1854 or Swit_3634
   KEGG R10116

11. 3-hydroxyglutaryl-[acp]-methyl-ester hydro-lyase (MNXR61369_i), EC 4.2.1.59
   H2O + Enoylglutaryl-[acp] methyl ester ⇌ 3-Hydroxyglutaryl-[acp] methyl ester  (intracellular)
   Genes: Swit_0470
   KEGG R10117

12. 3-hydroxypimeloyl-[acp]-methyl-ester:NADP+ oxidoreductase (MNXR61372_i), EC 1.1.1.100
   H(+) + NADPH + 3-Ketopimeloyl-[acp] methyl ester ⇌ NADP(+) + 3-Hydroxypimeloyl-[acp] methyl ester  (intracellular)
   Genes: Swit_0087 or Swit_0740 or Swit_1426 or Swit_1570 or Swit_1607 or Swit_1658 or Swit_1666 or Swit_1669 or Swit_1854 or Swit_3634
   KEGG R10120

13. 3-hydroxypimeloyl-[acp]-methyl-ester hydro-lyase (MNXR61373_i), EC 4.2.1.59
   H2O + Enoylpimeloyl-[acp] methyl ester ⇌ 3-Hydroxypimeloyl-[acp] methyl ester  (intracellular)
   Genes: Swit_0470
   KEGG R10121

14. pimelyl-[acyl-carrier protein]-methyl-ester:NADP+ oxidoreductase (MNXR61374_i), EC 1.3.1.10
   H(+) + NADPH + Enoylpimeloyl-[acp] methyl ester ⇌ Pimelyl-[acyl-carrier protein] methyl ester + NADP(+)  (intracellular)
   Genes: Swit_4769
   KEGG R10122

15. S-adenosyl-L-methionine:malonyl-CoA O-methyltransferase (MNXR61181_i), EC 2.1.1.197
   H(+) + S-adenosyl-L-homocysteine + Malonyl-[acp] methyl ester ⇌ S-adenosyl-L-methionine + carboxyacetyl-[acyl-carrier protein]  (intracellular)
   Genes: Swit_3137
   KEGG R09543

16. dethiobiotin:sulfur sulfurtransferase (MNXR59220_i), EC 2.8.1.6
   2 H(+) + dethiobiotin(1-) + 2 S-adenosyl-L-methionine + 2 e(-) + a sulfur acceptor ⇌ biotin + 2 5'-deoxyadenosine + 2 L-methionine zwitterion  (intracellular)
   Genes: Swit_2890
   KEGG R01078

17. malonyl-[acyl-carrier protein]-methyl-ester:malonyl-[acyl-carrier protein] C-acyltransferase (MNXR61367_i), EC 2.3.1.179, 2.3.1.41
   CO(2) + holo-[acyl-carrier protein] + 3-Ketoglutaryl-[acp] methyl ester ⇌ carboxyacetyl-[acyl-carrier protein] + Malonyl-[acp] methyl ester  (intracellular)
   Genes: Swit_0089
   KEGG R10115

Genes: Swit_2999, Swit_2890, Swit_1255, MetaCyc_GHZK_1273_MONOMER, Swit_1256, MetaCyc_GHZK_1274_MONOMER, Swit_1254, MetaCyc_GHZK_1272_MONOMER, Swit_3137, Swit_0087, Swit_0740, Swit_1426, Swit_1570, Swit_1607, Swit_1658, Swit_1666, Swit_1669, Swit_1854, Swit_3634, Swit_0470, Swit_4769, Swit_0089